Pathway: Quorum sensing - Shewanella baltica OS185
KEGG pathway sbm02024
Organism: Shewanella baltica OS185 (Prokaryotes > Bacteria > other Gammaproteobacteria > Shewanella)
Genes are placed on KEGG's reference pathway by orthology. The organism may not use every step.
Class: Cellular Processes > Cellular community - prokaryotes

Quorum sensing (QS) is a regulatory system that allows bacteria to share information about cell density and adjust gene expression accordingly. All QS bacteria produce and release chemical signal molecules called autoinducers (AIs) that increase in concentration as a function of cell density. The most commonly studied AIs belong to one of the following three categories: acylated homoserine lactones, also referred to as AI-1, used by Gram-negative bacteria; peptide signals, used by Gram-positive bacteria; and AI-2, used by both Gram-negative and Gram-positive bacteria. QS can be divided into at least 4 steps: production of AIs by the bacterial cell; release of AIs, either actively or passively, into the surrounding environment; recognition of AIs by specific receptors; and leading to changes in gene regulation once they exceed a threshold concentration. The processes controlled by QS include virulence, competence, conjugation, antibiotic production, motility, sporulation, and biofilm formation.

## Interactions and regulation (reference wiring, genes placed by orthology)
Shew185_1921 [qseC] activates Shew185_1920 [qseB] and Shew185_0051 [kdpE] by phosphorylation.
Shew185_3440 [luxS] is linked to R-THMF (relation type not given).

## Genes
Shew185_3440: quorum-sensing autoinducer 2 (AI-2), LuxS [K07173; EC 4.4.1.21]
Shew185_3767: RNA chaperone Hfq [K03666]
Shew185_2722: anthranilate synthase component I [K01657; EC 4.1.3.27]
Shew185_2723: glutamine amidotransferase of anthranilate synthase [K01658; EC 4.1.3.27]
Shew185_1258: phospho-2-dehydro-3-deoxyheptonate aldolase [K01626; EC 2.5.1.54]
Shew185_2483: phospho-2-dehydro-3-deoxyheptonate aldolase [K01626; EC 2.5.1.54]
Shew185_3704: phospho-2-dehydro-3-deoxyheptonate aldolase [K01626; EC 2.5.1.54]
Shew185_1921: integral membrane sensor signal transduction histidine kinase [K07645; EC 2.7.13.3]
Shew185_1920: two component transcriptional regulator, winged helix family [K07666]
Shew185_0051: two component transcriptional regulator, winged helix family [K07667]
Shew185_0075: AMP-dependent synthetase and ligase [K01897; EC 6.2.1.3]
Shew185_0349: AMP-dependent synthetase and ligase [K01897; EC 6.2.1.3]
Shew185_1025: AMP-dependent synthetase and ligase [K01897; EC 6.2.1.3]
Shew185_1891: AMP-dependent synthetase and ligase [K01897; EC 6.2.1.3]
Shew185_3747: putative transcriptional regulator, Crp/Fnr family [K10914]
Shew185_1653: GTP cyclohydrolase II [K01497; EC 3.5.4.25]
Shew185_3159: riboflavin biosynthesis protein RibD [K11752; EC 3.5.4.26, 1.1.1.193]
Shew185_2829: protein of unknown function DUF606 [K09936]
Shew185_2830: protein of unknown function DUF606 [K09936]
Shew185_0802: RND efflux system, outer membrane lipoprotein, NodT family [K18139]
Shew185_4379: 60 kDa inner membrane insertion protein [K03217]
Shew185_2799: peptidase S8 and S53 subtilisin kexin sedolisin [K14645; EC 3.4.21.-]
Shew185_3194: peptidase S8 and S53 subtilisin kexin sedolisin [K14645; EC 3.4.21.-]
Shew185_0183: preprotein translocase, SecE subunit [K03073]
Shew185_3283: preprotein translocase, SecG subunit [K03075]
Shew185_0216: preprotein translocase, SecY subunit [K03076]
Shew185_2806: preprotein translocase, YajC subunit [K03210]
Shew185_0409: preprotein translocase, SecA subunit [K03070; EC 7.4.2.8]
Shew185_4164: signal recognition particle-docking protein FtsY [K03110]
Shew185_0045: protein-export protein SecB [K03071]
Shew185_1253: signal recognition particle protein [K03106; EC 3.6.5.4]

## Compounds on the reference map, across all species
Oxygen; Orthophosphate; Sulfate; Succinate semialdehyde; 4-Aminobutanoate; L-Noradrenaline; L-Adrenaline; L-Fucose; N-Butyryl-L-homoserine lactone; N-(3-Oxooctanoyl)homoserine lactone; N-Heptanoylhomoserine lactone; N-(3-Hydroxy-7-cis-tetradecenoyl)homoserine lactone; 2-Heptyl-3-hydroxy-quinolone; AI-2; 3',5'-Cyclic diGMP; CAI-1; N-Acyl-L-homoserine lactone; cis-11-Methyl-2-dodecenoic acid; 2-Heptyl-4(1H)-quinolone; N-(4-Coumaroyl)-L-homoserine lactone; (4S)-4-Hydroxy-5-phosphooxypentane-2,3-dione; N-(3-Hydroxybutanoyl)-L-homoserine lactone; N-Hexanoyl-L-homoserine lactone; N-(3-Oxohexanoyl)-L-homoserine lactone; N-Octanoyl-L-homoserine lactone; N-3-Hydroxyoctanoyl-L-homoserine lactone; N-3-Oxo-dodecanoyl-L-homoserine lactone; cis-2-Dodecenoic acid; AIP-1; CSP; CSP; Blp; SHP2; SHP3; cCF10; iCF10; cAD1; iAD1; ComX pheromone; PhrA pentapeptide; PhrC pentapeptide; PhrE pentapeptide; PhrF pentapeptide; PhrG pentapeptide; PhrH pentapeptide; PhrK pentapeptide; NprX peptide; PapR peptide; AIP-2; AIP-3; AIP-4; AgrD peptide; AgrD1 peptide; GBAP; R-THMF

## Related pathways
Flagellar assembly
